leu_ana (SBRG/MetPath): Glutamate Metabolism
Organism: Escherichia coli str. K-12 substr. MG1655
6 reactions and 11 genes.

1. Glutaminase (GLUNpp), EC 1.4.1.13, 1.4.7.1, 3.5.1.2
   L-Glutamine + H2O → L-Glutamate + Ammonium  (periplasm)
   Genes: ansB

2. Glutamine synthetase (GLNS), EC 6.3.1.2
   ATP + L-Glutamate + Ammonium → ADP + L-Glutamine + H+ + Phosphate  (cytosol)
   Genes: glnA or puuA

3. Glutaminase (GLUN), EC 1.4.1.13, 1.4.7.1, 3.5.1.2
   L-Glutamine + H2O → L-Glutamate + Ammonium  (cytosol)
   Genes: pabB or glsA or glsB

4. Glutamate Decarboxylase (GLUDC), EC 4.1.1.15
   L-Glutamate + H+ → 4-Aminobutanoate + CO2  (cytosol)
   Genes: gadA or gadB

5. Glutamate dehydrogenase (NADP) (GLUDy), EC 1.4.1.13, 1.4.1.3, 1.4.1.4
   L-Glutamate + H2O + NADP+ ⇌ 2-Oxoglutarate + H+ + NADPH + Ammonium  (cytosol)
   Genes: gdhA

6. Glutamate synthase (NADPH) (GLUSy), EC 1.4.1.13
   2-Oxoglutarate + L-Glutamine + H+ + NADPH → 2 L-Glutamate + NADP+  (cytosol)
   Genes: gltB and gltD

Genes: glnA, puuA, gadA, gadB, gdhA, pabB, glsA, glsB, ansB, gltB, gltD